One subsystem of AGORA2 Streptococcus pneumoniae CDC0288 04, a genome-scale metabolic model of Streptococcus pneumoniae CDC0288 04, version 2.01: 18 reactions and 20 genes.

- 5 Methyltetrahydropteroyltri L glutamate + S-Adenosyl-L-homocysteine + H+ <=> S-Adenosyl-L-methionine + Tetrahydropteroyltri L glutamate in the cytosol. Methyltransferase (EC 2.1.1.-), encoded by SP28804_RS04200.
- S-Adenosyl-L-homocysteine + H2O <=> Adenine + S-Ribosyl-L-homocysteine in the cytosol. S-adenosylhomocysteine nucleosidase reversible (EC 3.2.2.9), encoded by SP28804_RS06640 and SP28804_RS06640.
- S-Ribosyl-L-homocysteine => 4,5-dihydroxy-2,3-pentanedione + L-homocysteine in the cytosol. S-ribosylhomocysteine cleavage enzyme (EC 4.4.1.21), encoded by SP28804_RS05120.
- L-homocysteine + L-serine => L-cystathionine + H2O in the cytosol. Cystathionine Beta-Synthase (EC 4.2.1.22), encoded by 453364.9.1286_5.peg.
- L-cystathionine + H2O => L-homocysteine + Ammonium + Pyruvate in the cytosol. cystathionine b-lyase (EC 4.4.1.8), encoded by 453364.9.1816_18.peg.
- 5 Methyltetrahydropteroyltri L glutamate + L-homocysteine => L-methionine + Tetrahydropteroyltri L glutamate in the cytosol. 5 methyltetrahydropteroyltriglutamate homocysteine S methyltransferase (EC 2.1.1.14), encoded by 453364.9.43_18.peg.
- ATP + H2O + L-methionine => S-Adenosyl-L-methionine + phosphate + Diphosphate in the cytosol. Methionine Adenosyltransferase (EC 2.5.1.6), encoded by SP28804_RS05580.
- L-Methionine Sulfoxide + Reduced thioredoxin <=> H2O + L-methionine + Oxidized thioredoxin in the cytosol. L-methionine-S-oxide reductase, reversible (EC 1.8.4.13, 1.8.4.14), encoded by SP28804_RS07425 or SP28804_RS12055.
- O-Acetyl-L-serine + Reduced thioredoxin + thiosulfate(2-) <=> Acetate + L-cysteine + H+ + Sulfite + Oxidized thioredoxin in the cytosol. cysteine synthase (Thiosulfate) (EC 2.5.1.47), encoded by SP28804_RS09560.
- L-cysteine + H2O => Hydrogen sulfide + Ammonium + Pyruvate in the cytosol. Cysteine Desulfhydrase (EC 4.4.1.1), encoded by SP28804_RS11990.
- O-Acetyl-L-homoserine + Hydrogen sulfide => Acetate + H+ + L-homocysteine in the cytosol. O-acetylhomoserine (thiol)-lyase (EC 2.5.1.49), encoded by 453364.9.664.peg or 453364.9.665.peg.
- O-Acetyl-L-serine + Hydrogen sulfide => Acetate + L-cysteine + H+ in the cytosol. cysteine synthase (EC 2.5.1.47), encoded by 453364.9.1286_5.peg.
- O-Acetyl-L-homoserine + L-cysteine => Acetate + L-cystathionine + H+ in the cytosol. O-Acetyl-L-homoserine succinate-lyase (adding cysteine) (EC 2.5.1.48), encoded by 453364.9.1123.peg.
- L-cysteine + O-Succinyl-L-homoserine <=> L-cystathionine + H+ + Succinate in the cytosol. O-succinylhomoserine lyase reversible (EC 4.2.99.9), encoded by SP28804_RS08845.
- H2O + O-Succinyl-L-homoserine <=> 2-Oxobutanoate + H+ + Ammonium + Succinate in the cytosol. O-succinylhomoserine lyase (elimination), reversible (EC 4.2.99.9), encoded by SP28804_RS08845.
- L-homoserine + Succinyl-CoA => CoA + O-Succinyl-L-homoserine in the cytosol. homoserine O-succinyltransferase (EC 2.3.1.46), encoded by 453364.9.1071.peg.
- Acetyl-CoA + L-serine => O-Acetyl-L-serine + CoA in the cytosol. Serine acetyltransferase (EC 2.3.1.30), encoded by 453364.9.1160_3.peg or 453364.9.40_1.peg.
- L-serine => Ammonium + Pyruvate in the cytosol. L-Serine Ammonia-Lyase Ec:4.3.1.17, encoded by SP28804_RS12640 and SP28804_RS12635.

Genes: SP28804_RS04200, SP28804_RS06640, 453364.9.664.peg, 453364.9.665.peg, SP28804_RS11990, 453364.9.1286_5.peg, SP28804_RS09560, 453364.9.1816_18.peg, 453364.9.1071.peg, SP28804_RS05580, 453364.9.1123.peg, SP28804_RS07425, SP28804_RS12055, 453364.9.43_18.peg, SP28804_RS05120, 453364.9.1160_3.peg, 453364.9.40_1.peg, SP28804_RS08845, SP28804_RS12640, SP28804_RS12635

Subsystem: Methionine and cysteine metabolism